Cardiolipin Biosynthesis CL(i-15:0/i-22:0/i-24:0/i-24:0) (PW565769)

Organism: Mus musculus
Category: Metabolic
Propagated by homology from PW516179

Summary
Cardiolipin (CL) is an important component of the inner mitochondrial membrane where it constitutes about 20% of the total lipid composition. It is essential for the optimal function of numerous enzymes that are involved in mitochondrial energy metabolism (Wikipedia). Cardiolipin biosynthesis occurs mainly in the mitochondria, but there also exists an alternative synthesis route for CDP-diacylglycerol that takes place in the endoplasmic reticulum. This second route may supplement this pathway. All membrane-localized enzymes are coloured dark green in the image. First, dihydroxyacetone phosphate (or glycerone phosphate) from glycolysis is used by the cytosolic enzyme glycerol-3-phosphate dehydrogenase [NAD(+)] to synthesize sn-glycerol 3-phosphate. Second, the mitochondrial outer membrane enzyme glycerol-3-phosphate acyltransferase esterifies an acyl-group to the sn-1 position of sn-glycerol 3-phosphate to form 1-acyl-sn-glycerol 3-phosphate (lysophosphatidic acid or LPA). Third, the enzyme 1-acyl-sn-glycerol-3-phosphate acyltransferase converts LPA into phosphatidic acid (PA or 1,2-diacyl-sn-glycerol 3-phosphate) by esterifying an acyl-group to the sn-2 position of the glycerol backbone. PA is then transferred to the inner mitochondrial membrane to continue cardiolipin synthesis. Fourth, magnesium-dependent phosphatidate cytidylyltransferase catalyzes the conversion of PA into CDP-diacylglycerol. Fifth, CDP-diacylglycerol--glycerol-3-phosphate 3-phosphatidyltransferase synthesizes phosphatidylglycerophosphate (PGP). Sixth, phosphatidylglycerophosphatase and protein-tyrosine phosphatase dephosphorylates PGP to form phosphatidylglycerol (PG). Last, cardiolipin synthase catalyzes the synthesis of cardiolipin by transferring a phosphatidyl group from a second CDP-diacylglycerol to PG. It requires a divalent metal cation cofactor.

Reactions among these elements
1. Dihydroxyacetone phosphate + NADH => Glycerol 3-phosphate + NAD; catalyst: Glycerol-3-phosphate dehydrogenase [NAD(+)], cytoplasmic (Gpd1)
2. Isopentadecanoyl-CoA + Glycerol 3-phosphate => Coenzyme A + LysoPA(i-15:0/0:0); catalyst: Glycerol-3-phosphate acyltransferase

Proteins
Glycerol-3-phosphate dehydrogenase [NAD(+)], cytoplasmic (Gpd1, P13707); Glycerol-3-phosphate dehydrogenase [NAD(+)], cytoplasmic (Gpd1, Q5DTS5); 1-Acyl-sn-glycerol-3-phosphate acyltransferase epsilon (Agpat5, Q9D1E8); 1-acyl-sn-glycerol-3-phosphate acyltransferase epsilon (Agpat5, Q8CGN6); Phosphatidate cytidylyltransferase 2 (Cds2, Q99L43); Phosphatidate cytidylyltransferase 2 (Cds2, Q6NSU1); CDP-diacylglycerol--glycerol-3-phosphate 3-phosphatidyltransferase, mitochondrial (Pgs1, Q8BHF7); CDP-diacylglycerol--glycerol-3-phosphate 3-phosphatidyltransferase, mitochondrial (Pgs1, Q8R4R7); Phosphatidylglycerophosphatase and protein-tyrosine phosphatase 1 (Ptpmt1, Q66GT5); Phosphatidylglycerophosphatase and protein-tyrosine phosphatase 1 (Ptpmt1, Q9D622); Glycerol-3-phosphate acyltransferase; Cardiolipin synthase

Genes in the diagram
Gpam, Crls1

Metabolites
CDP-DG(i-15:0/i-22:0); CDP-DG(i-24:0/i-24:0); Coenzyme A; Cytidine monophosphate; Cytidine triphosphate; Dihydroxyacetone phosphate; Glycerol 3-phosphate; Hydrogen Ion; Isodocosanoyl-CoA; Isopentadecanoyl-CoA; LysoPA(i-15:0/0:0); NAD; NADH; PG(16:0/16:0); Phosphate; Pyrophosphate; Water